Gut microbiome atlas model msp_0308, a genome-scale metabolic model of [Clostridium] saccharolyticum 2 (metagenomic species pangenome msp_0308): subsystems with one or two reactions
The model file names no subsystems; reactions are grouped by the subsystem or pathway that their identifiers have in BiGG, VMH, KEGG or MetaCyc, so a group may be only a fragment of its pathway.

(aminomethyl)phosphonate degradation
- H2O + PPi → 2 Phosphate + 2 H+ in the cytosol. Pyrophosphate phosphohydrolase (EC 3.6.1.1), no gene assigned.

pyruvate fermentation to acetate and lactate I
- NAD + CoA + Pyruvate → NADH + CO2 + Acetyl-CoA in the cytosol. pyruvate:NAD+ 2-oxidoreductase (CoA-acetylating) (EC 1.2.4.1, 1.8.1.4, 2.3.1.12, 1.2.1.51), no gene assigned.

superoxide radicals degradation
- 2 O2- → O2 + H2O2 in the cytosol. Superoxide:superoxide oxidoreductase (EC 1.15.1.1), no gene assigned.

glucose and glucose-1-phosphate degradation
- H2O + Glucose-1-phosphate → Phosphate + D-Glucose + H+ in the cytosol. D-Glucose-1-phosphate phosphohydrolase (EC 3.1.3.10), no gene assigned.

Carbon fixation pathways in prokaryotes
- Acetyl-CoA + Oxaloacetate → (3S)-Citryl-CoA in the cytosol. (3S)-Citryl-CoA oxaloacetate-lyase (EC 4.1.3.34), no gene assigned.

Synthesis and degradation of ketone bodies
- HMG-CoA ⇌ Acetyl-CoA + Acetoacetate in the cytosol. (S)-3-Hydroxy-3-methylglutaryl-CoA acetoacetate-lyase (EC 4.1.3.4), no gene assigned.
- Succinyl-CoA + Acetoacetate ⇌ Succinate + Acetoacetyl-CoA in the cytosol. Succinyl-CoA:3-oxo-acid CoA-transferase (EC 2.8.3.5), no gene assigned.

S-methyl-5-thio-alpha-D-ribose 1-phosphate degradation II
- MTTL + O-Acetyl-L-homoserine → Acetate + L-Methionine + H+ in the cytosol. O-Acetyl-L-homoserine acetate-lyase (adding methanethiol) (EC 2.5.1.49, 4.2.99.10), no gene assigned.

beta-alanine biosynthesis II
- ATP + CoA + H+ + Propionate → PPi + AMP + Propionyl-CoA in the cytosol. Propanoate:CoA ligase (AMP-forming) (EC 6.2.1.17, 6.2.1.1), no gene assigned.

glycerol degradation V
- Phosphoenolpyruvate + Glycerone → Pyruvate + Glycerone-phosphate in the cytosol. Phosphoenolpyruvate:glycerone phosphotransferase (EC 2.7.1.121), no gene assigned.

choline-O-sulfate degradation
- H2O + Choline sulfate → Sulfate + H+ + Choline in the cytosol. Choline sulfate sulfohydrolase (EC 3.1.6.6), no gene assigned.

Carbon fixation in photosynthetic organisms
- D-fructose-6-phosphate + Glyceraldehyde3-phosphate ⇌ D-Xylulose5-phosphate + D-Erythrose4-phosphate in the cytosol. D-Fructose 6-phosphate:D-glyceraldehyde-3-phosphate glycolaldehyde (EC 2.2.1.1), no gene assigned.
- Sedoheptulose 1,7-bisphosphate ⇌ Glycerone-phosphate + D-Erythrose4-phosphate in the cytosol. Sedoheptulose 1,7-bisphosphate D-glyceraldehyde-3-phosphate-lyase (EC 4.1.2.13), no gene assigned.

succinoglycan biosynthesis
- UDP-galactose + Undecaprenylphosphate ⇌ UMP + alpha-D-Galactosyl-diphosphoundecaprenol in the cytosol. UDP galactose:undecaprenyl-phosphate galactose phosphotransferase (EC 2.7.8.6), no gene assigned.

4-hydroxyphenylacetate degradation
- 4-Hydroxy-2-ketopimelate ⇌ Pyruvate + 4-Oxobutanoate in the cytosol. 4-hydroxy-2-oxo-heptandioate succinate semialdehyde-lyase (EC 4.1.2.-), no gene assigned.
- H+ + 5-Carboxy-2-oxohept-3-enedioate → CO2 + 2-Oxohept-3-enedioate in the cytosol. 5-Oxopent-3-ene-1,2,5-tricarboxylate carboxy-lyase (EC 4.1.1.68), no gene assigned.

L-idonate degradation
- NADH + H+ + 5-Dehydrogluconate → NAD + GLCN in the cytosol. D-Gluconate:NAD+ 5-oxidoreductase (EC 1.1.1.69), no gene assigned.
- NADPH + H+ + 5-Dehydrogluconate → NADP + GLCN in the cytosol. D-Gluconate:NADP+ 5-oxidoreductase (EC 1.1.1.69), no gene assigned.

sedoheptulose bisphosphate bypass
- ATP + Sedoheptulose7-phosphate → ADP + Sedoheptulose 1,7-bisphosphate in the cytosol. ATP:Sedoheptulose 7-phosphate 1-phosphotransferase (EC 2.7.1.11), no gene assigned.

L-lysine biosynthesis I
- Pyruvate + L-Aspartate4-semialdehyde → 2 H2O + H+ + Dihydrodipicolinate in the cytosol. L-Aspartate-4-semialdehyde hydro-lyase (adding pyruvate and (EC 4.2.1.52), no gene assigned.

C5-Branched dibasic acid metabolism
- Succinyl-CoA + Itaconate ⇌ Succinate + Itaconyl-CoA in the cytosol. Succinyl-CoA:citramalate CoA-transferase (EC 2.8.3.7), no gene assigned.

glycocholate metabolism (bacteria)
- NADH + H+ + 3alpha,12alpha-Dihydroxy-7-oxo-5beta-cholanate → NAD + Cholate in the cytosol. 3alpha,7alpha,12alpha-Trihydroxy-5beta-cholanate:NAD+ (EC 1.1.1.159), no gene assigned.

Tropane, piperidine and pyridine alkaloid biosynthesis
- NADPH + H+ + Tropinone → NADP + Tropine in the cytosol. pseudotropine:NADP+ 3-oxidoreductase (EC 1.1.1.206, 1.1.1.236), no gene assigned.

superpathway of seleno-compound metabolism
- O-Acetyl-L-serine + Selenide ⇌ Acetate + H+ + Selenocysteine in the cytosol. O3-Acetyl-L-serine acetate-lyase (adding hydrogen sulfide) (EC 2.5.1.47), no gene assigned.

Caprolactam degradation
- H2O + 2-Oxepanone → H+ + 6-Hydroxyhexanoate in the cytosol. epsilon-Caprolactone lactonohydrolase (EC 3.1.1.17), no gene assigned.
- FADH2 + 5-Carboxy-2-pentenoyl-CoA → FAD + Adipyl-CoA in the cytosol. dicarboxylate acyl-coa dehydrogenase (c6:0) (EC 1.3.99.-), no gene assigned.

arachidonate metabolites biosynthesis
- H2O + Leukotriene C4 ⇌ L-Glutamate + LTD4 in the cytosol. (5-Glutamyl)-peptide:amino-acid 5-glutamyltransferase (EC 2.3.2.2), no gene assigned.

lactose degradation II
- H2O + 3-Ketolactose → beta-D-Glucose + 3-Keto-beta-D-galactose in the cytosol. 3-Ketolactose galactohydrolase (EC 3.2.1.23), no gene assigned.

Phenylpropanoid biosynthesis
- H2O + beta-D-Glucosyl-2-coumarinate → D-Glucose + 2-Coumarinate in the cytosol. beta-D-Glucosyl-2-coumarinate glucohydrolase (EC 3.2.1.21), no gene assigned.
- S-Adenosyl-L-methionine + 5-Hydroxyferuloyl-CoA ⇌ S-Adenosyl-homocysteine + H+ + Sinapoyl-CoA in the cytosol. S-adenosyl-L-methionine:caffeoyl-CoA 3-O-methyltransferase (EC 2.1.1.104), no gene assigned.

poly(ribitol phosphate) wall teichoic acid biosynthesis I (B. subtilis)
- UDP-N-acetyl-D-mannosamine + Undecaprenyl diphospho N-acetyl-glucosamine ⇌ UDP + N-Acetyl-beta-D-mannosaminyl-1,4-N-acetyl-D- glucosaminyldiphosphoundecaprenol in the cytosol. UDP-N-acetyl-D-mannosamine:N-acetyl-beta-D- (EC 2.4.1.187), no gene assigned.

acetyl-CoA fermentation to butanoate II
- NADPH + H+ + Acetoacetyl-CoA → NADP + 3-Hydroxybutanoyl-CoA in the cytosol. (S)-3-Hydroxybutanoyl-CoA:NADP+ oxidoreductase (EC 1.1.1.157), no gene assigned.

Butirosin and neomycin biosynthesis
- NADH + FMN + H+ → NAD + FMNH2 in the cytosol. FMNH2:NAD+ oxidoreductase (EC 1.5.1.29), no gene assigned.
- NADPH + FMN + H+ → NADP + FMNH2 in the cytosol. FMNH2:NADP+ oxidoreductase (EC 1.5.1.29), no gene assigned.

Xylene degradation
- H2O + 2-Hydroxy-5-methyl-cis,cis-muconic semialdehyde → Formate + H+ + 2-Hydroxy-cis-hex-2,4-dienoate in the cytosol. 2-Hydroxy-5-methyl-cis,cis-muconic-semialdehyde formylhydrolase (EC 3.7.1.9), no gene assigned.

Limonene and pinene degradation
- H2O + NAD + Perillaldehyde → NADH + 2 H+ + Perillic acid in the cytosol. Aldehyde:NAD+ oxidoreductase (EC 1.2.1.3), no gene assigned.
- H2O + (4S,7R)-4-Isopropenyl-7-methyl-2-oxo-oxepanone → (3S)-6-Hydroxy-3-isopropenyl-heptanoate in the cytosol. 4-isopropenyl-7-methyloxepan-2-one lactonohydrolase (EC 3.1.1.83), no gene assigned.

Biosynthesis of ansamycins
- ribose-5-phosphate + Aminofructose 6-phosphate → Sedoheptulose7-phosphate + Iminoerythrose 4-phosphate in the cytosol. sedoheptulose-7-phosphate:D-glyceraldehyde-3-phosphate (EC 2.2.1.1), no gene assigned.

Naphthalene degradation
- NADH + H+ + 1-Naphthaldehyde → NAD + 1-Naphthalenemethanol in the cytosol. alcohol:NAD+ oxidoreductase (EC 1.1.1.1), no gene assigned.
- NADH + H+ + 2-Naphthaldehyde → NAD + (2-Naphthyl)methanol in the cytosol. alcohol:NAD+ oxidoreductase (EC 1.1.1.1), no gene assigned.

Metabolism of xenobiotics by cytochrome P450
- NADP + 1,2-Dihydronaphthalene-1,2-diol → NADPH + H+ + 1,2-Naphthalenediol in the cytosol. 1,2-Dihydronaphthalene-1,2-diol dehydrogenase (EC 1.3.1.20), no gene assigned.

adenosylcobalamin biosynthesis II (aerobic)
- S-Adenosyl-homocysteine + H+ + Precorrin 2 → S-Adenosyl-L-methionine + Precorrin 1 in the cytosol. S-adenosyl-L-methionine:precorrin-1 C-methyltransferase (EC 2.1.1.107), no gene assigned.
- S-Adenosyl-homocysteine + H+ + Precorrin 1 → S-Adenosyl-L-methionine + UroporphyrinogenIII in the cytosol. S-adenosyl-L-methionine:uroporphyrinogen-III C-methyltransferase (EC 2.1.1.107), no gene assigned.

glycine betaine biosynthesis IV (from glycine)
- S-Adenosyl-L-methionine + Sarcosine → S-Adenosyl-homocysteine + H+ + Dimethylglycine in the cytosol. S-adenosyl-L-methionine:sarcosine N-methyltransferase (EC 2.1.1.156, 2.1.1.157), no gene assigned.
- S-Adenosyl-homocysteine + H+ + BET → S-Adenosyl-L-methionine + Dimethylglycine in the cytosol. S-adenosyl-L-methionine:N,N-dimethylglycine N-methyltransferase (EC 2.1.1.157), no gene assigned.

long-chain fatty acid activation
- ATP + CoA + H+ + Myristic acid → PPi + AMP + Myristoyl-CoA in the cytosol. fatty-acid--CoA ligase (tetradecanoate) (EC 6.2.1.3), no gene assigned.

hydrogen oxidation II (aerobic, NAD)
- NAD + H2 → NADH + H+ in the cytosol. Hydrogen:NAD+ oxidoreductase (EC 1.12.1.2), no gene assigned.

N-Glycan biosynthesis
- GDP-mannose + Dolichyl phosphate ⇌ GDP + Dolichyl phosphate D-mannose in the cytosol. GDPmannose:dolichyl-phosphate O-beta-D-mannosyltransferase (EC 2.4.1.83), no gene assigned.

S-adenosyl-L-methionine cycle I
- S-Ribosylhomocysteine → Homocysteine + 4-5-dihydroxy-2-3-pentanedione in the cytosol. S-(5-deoxy-D-ribos-5-yl)-L-homocysteine homocysteine-lyase (EC 4.4.1.21), no gene assigned.

Ether lipid metabolism
- Acyl-CoA + 1-Alkyl-sn-glycero-3-phosphate → CoA + 2-Acyl-1-alkyl-sn-glycero-3-phosphate in the cytosol. Acetyl-CoA:1-alkyl-sn-glycero-3-phosphate 2-O-acetyltransferase (EC 2.3.1.51), no gene assigned.

Salmonella enterica serotype O:4 O antigen biosynthesis (group B1)
- CDP-abequose + D-Mannosyl-L-rhamnosyl-D-galactose-1-diphospholipid ⇌ CDP + D-Abequosyl-D-mannosyl-rhamnosyl-D-galactose-1-diphospholipid in the cytosol. CDPabequose:D-mannosyl-L-rhamnosyl-D-galactose-1-diphospholipid (EC 2.4.1.60), no gene assigned.

Glycosphingolipid biosynthesis - ganglio series
- H2O + GM2 → N-Acetyl-D-chondrosamine + GM3 in the cytosol. N-Acetyl-D-galactosaminyl-(N-acetylneuraminyl)-D-galactosyl-D- (EC 3.2.1.52), no gene assigned.

Penicillin and cephalosporin biosynthesis
- H2O + Penam → H+ + Penicilloic acid in the cytosol. Penicillin hydrolase (EC 3.5.2.6), no gene assigned.

hydrogen oxidation III (anaerobic, NADP)
- NADP + H2 → NADPH + H+ in the cytosol. hydrogen:NADP+ oxidoreductase (EC 1.12.1.2), no gene assigned.

UREA CYCLE
- 2 ATP + NH3 + H2CO3 → 2 ADP + Phosphate + H+ + Carbamoylphosphate in the cytosol. rxn07456 (EC 6.3.5.5), no gene assigned.

vancomycin resistance I
- H2O + Ala-Ala ⇌ 2 D-Alanine in the cytosol. D-Ala-D-Ala dipeptidase (EC 3.4.13.22, 3.4.17.14), no gene assigned.

enterobacterial common antigen biosynthesis
- UDP-N-acetylglucosamine + Undecaprenylphosphate ⇌ UMP + Undecaprenyl diphospho N-acetyl-glucosamine in the cytosol. UDP-N-acetylglucosamine:undecaprenylphosphate N-acetylglucosamine -1-phosphate transferase (EC 2.7.8.33), no gene assigned.

superpathway of fatty acid biosynthesis II (plant)
- NADH + H+ + (2E)-Hexadecenoyl-[acp] → NAD + Palmitoyl-ACP in the cytosol. enoyl-[acyl-carrier-protein] reductase (NADH) (n-C16:0) (EC 1.3.1.9), no gene assigned.

superpathway of branched chain amino acid biosynthesis
- NADPH + H+ + 2-Aceto-2-hydroxybutanoate → NADP + 2,3-Dihydroxy-3-methylvalerate in the cytosol. ketol-acid reductoisomerase (2-Acetolactate) (EC 1.1.1.86), no gene assigned.

spermine and spermidine degradation I
- Acetyl-CoA + Spermidine → CoA + H+ + N1-Acetylspermidine in the cytosol. Spermidine acetyltransferase (EC 2.3.1.57), no gene assigned.

superpathway of phospholipid biosynthesis I (bacteria)
- Glycerol-3-phosphate + strcoa → CoA + 1-octadecanoyl-sn-glycerol 3-phosphate in the cytosol. stearoyl-glycerol-3-phosphate O-acyltransferase (EC 2.3.1.15), no gene assigned.

fructoselysine and psicoselysine degradation
- ATP + fructoselysine → ADP + Fructoselysine 6-phosphate in the cytosol. rxn11510 (EC 2.7.1.-), no gene assigned.

Arachidonic acid metabolism
- Leukotriene C4 + Amino acid ⇌ LTD4 + 5-L-Glutamyl amino acid in the cytosol. (5-Glutamyl)-peptide:amino-acid 5-glutamyltransferase (EC 2.3.2.2), no gene assigned.

Lipoic acid metabolism
- 2 S-Adenosyl-L-methionine + 2 S + Protein N6-(octanoyl)lysine → 2 L-Methionine + 2 5'-Deoxyadenosine + Protein N6-(lipoyl)lysine in the cytosol. protein N6-(octanoyl)lysine:sulfur sulfurtransferase (EC 2.8.1.8), no gene assigned.

sulfide oxidation III (persulfide dioxygenase)
- H2O + O2 + S-Sulfanylglutathione → GSH + Sulfite in the cytosol. S-sulfanylglutathione:oxygen oxidoreductase (EC 1.13.11.18), no gene assigned.

ketogluconate metabolism
- NADP + L-Sorbosonate ⇌ NADPH + H+ + 2,5-diketo-D-gluconate in the cytosol. 2-dehydro-L-idonate:NADP+ 5-oxidoreductase (EC 1.1.1.274), no gene assigned.

ATP biosynthesis
- ADP [cytosol] + Phosphate [cytosol] + 4 H+ [extracellularC] → H2O [cytosol] + ATP [cytosol] + 3 H+ [cytosol]. ATP synthase (four protons for one ATP) (periplasm) (EC 3.6.3.14, 7.1.2.2), no gene assigned.

L-leucine degradation I
- ADP + Phosphate + Isovaleryl-CoA → ATP + CoA + Isovaleric acid in the cytosol. 4-Methyl-2-oxopentanoate:NAD+ oxidoreductase (EC 1.2.1.25), no gene assigned.